# Cardiolipin Biosynthesis CL(22:5(7Z,10Z,13Z,16Z,19Z)/22:6(4Z,7Z,10Z,13Z,16Z,19Z)/16:0/16:0) (SMP0287715)

Organism: Homo sapiens
Category: Metabolite Pathway / Metabolic

## Summary
Cardiolipin (CL) is an important component of the inner mitochondrial membrane where it constitutes about 20% of the total lipid composition. It is essential for the optimal function of numerous enzymes that are involved in mitochondrial energy metabolism (Wikipedia). Cardiolipin biosynthesis occurs mainly in the mitochondria, but there also exists an alternative synthesis route for CDP-diacylglycerol that takes place in the endoplasmic reticulum. This second route may supplement this pathway. All membrane-localized enzymes are coloured dark green in the image. First, dihydroxyacetone phosphate (or glycerone phosphate) from glycolysis is used by the cytosolic enzyme glycerol-3-phosphate dehydrogenase [NAD(+)] to synthesize sn-glycerol 3-phosphate. Second, the mitochondrial outer membrane enzyme glycerol-3-phosphate acyltransferase esterifies an acyl-group to the sn-1 position of sn-glycerol 3-phosphate to form 1-acyl-sn-glycerol 3-phosphate (lysophosphatidic acid or LPA). Third, the enzyme 1-acyl-sn-glycerol-3-phosphate acyltransferase converts LPA into phosphatidic acid (PA or 1,2-diacyl-sn-glycerol 3-phosphate) by esterifying an acyl-group to the sn-2 position of the glycerol backbone. PA is then transferred to the inner mitochondrial membrane to continue cardiolipin synthesis. Fourth, magnesium-dependent phosphatidate cytidylyltransferase catalyzes the conversion of PA into CDP-diacylglycerol. Fifth, CDP-diacylglycerol--glycerol-3-phosphate 3-phosphatidyltransferase synthesizes phosphatidylglycerophosphate (PGP). Sixth, phosphatidylglycerophosphatase and protein-tyrosine phosphatase dephosphorylates PGP to form phosphatidylglycerol (PG). Last, cardiolipin synthase catalyzes the synthesis of cardiolipin by transferring a phosphatidyl group from a second CDP-diacylglycerol to PG. It requires a divalent metal cation cofactor.

## Proteins
Glycerol-3-phosphate dehydrogenase [NAD(+)], cytoplasmic (GPD1, P21695); 1-Acyl-sn-glycerol-3-phosphate acyltransferase epsilon (AGPAT5, Q9NUQ2); Phosphatidate cytidylyltransferase 2 (CDS2, O95674); CDP-diacylglycerol--glycerol-3-phosphate 3-phosphatidyltransferase, mitochondrial (PGS1, Q32NB8); Phosphatidylglycerophosphatase and protein-tyrosine phosphatase 1 (PTPMT1, Q8WUK0); Cardiolipin synthase (CRLS1, Q9UJA2); Glycerol-3-phosphate acyltransferase

## Genes in the diagram
GPAM

## Metabolites
CDP-DG(16:0/16:0); CDP-DG(22:5(7Z,10Z,13Z,16Z,19Z)/22:6(4Z,7Z,10Z,13Z,16Z,19Z)); Clupanodonoyl-CoA; Coenzyme A; Cytidine monophosphate; Cytidine triphosphate; Dihydroxyacetone phosphate; Docosahexaenoyl-CoA; Glycerol 3-phosphate; Hydrogen Ion; LysoPA(22:5(7Z,10Z,13Z,16Z,19Z)/0:0); NAD; NADH; PA(22:5(7Z,10Z,13Z,16Z,19Z)/22:6(4Z,7Z,10Z,13Z,16Z,19Z)); PG(16:0/16:0); PGP(22:5(7Z,10Z,13Z,16Z,19Z)/22:6(4Z,7Z,10Z,13Z,16Z,19Z)); Phosphate; Pyrophosphate; Water

## Reactions among these elements
1. Dihydroxyacetone phosphate + NADH => Glycerol 3-phosphate + NAD; catalysed by Glycerol-3-phosphate dehydrogenase [NAD(+)], cytoplasmic (GPD1)
2. Clupanodonoyl-CoA + Glycerol 3-phosphate => Coenzyme A + LysoPA(22:5(7Z,10Z,13Z,16Z,19Z)/0:0); catalysed by Glycerol-3-phosphate acyltransferase (GPAM)
3. LysoPA(22:5(7Z,10Z,13Z,16Z,19Z)/0:0) + Docosahexaenoyl-CoA => PA(22:5(7Z,10Z,13Z,16Z,19Z)/22:6(4Z,7Z,10Z,13Z,16Z,19Z)) + Coenzyme A; catalysed by 1-Acyl-sn-glycerol-3-phosphate acyltransferase epsilon (AGPAT5)
4. Cytidine triphosphate + PA(22:5(7Z,10Z,13Z,16Z,19Z)/22:6(4Z,7Z,10Z,13Z,16Z,19Z)) => Pyrophosphate + CDP-DG(22:5(7Z,10Z,13Z,16Z,19Z)/22:6(4Z,7Z,10Z,13Z,16Z,19Z)); catalysed by Phosphatidate cytidylyltransferase 2 (CDS2)
5. CDP-DG(22:5(7Z,10Z,13Z,16Z,19Z)/22:6(4Z,7Z,10Z,13Z,16Z,19Z)) + Glycerol 3-phosphate => PGP(22:5(7Z,10Z,13Z,16Z,19Z)/22:6(4Z,7Z,10Z,13Z,16Z,19Z)) + Cytidine monophosphate; catalysed by CDP-diacylglycerol--glycerol-3-phosphate 3-phosphatidyltransferase, mitochondrial (PGS1)

## References
PMID 16678169, PMID 21173190, PMID 22409430, PMID 16460752, PMID 24549054, PMID 7772607, PMID 14702039, PMID 17974005